23974 (SBRG/Pseudomonas_putida_GEMs): Reactions with no subsystem
Organism: an organism or community that the file does not name
42 reactions and 44 genes.

reaction | equation | compartment | EC | gene rule | PMID
phosphoadenylyl selenate reductase thioredoxin | 3'-Phosphoadenylylselenate + Reduced thioredoxin -> 2 H+ + Adenosine 3',5'-bisphosphate + Selenite + Oxidized thioredoxin | cytosol | 1.8.4.8 | (PP_2328 and PP_5215) or (PP_2328 and PP_0510) | -
oxoglutarate dehydrogenase dihydrolipoamide S succinyltransferase reversible | CoA + S Succinyldihydrolipoamide <-> Dihydrolipoamide + Succinyl-CoA | cytosol | 2.3.1.61 | PP_4188 | -
Biomass P putida KT2440 aa DNA RNA ATP murein FA ions | 0.000223 10-Formyltetrahydrofolate [cytosol] + 0.000223 [2Fe-2S] iron-sulfur cluster [cytosol] + 0.000223 [4Fe-4S] iron-sulfur cluster [cytosol] + 0.000223 5-Methyltetrahydrofolate [cytosol] + 0.000279 Acetyl-CoA [cytosol] + 0.598267 L-Alanine [cytosol] + 0.000223 S-Adenosyl-L-methionine [cytosol] + 0.354251 L-Arginine [cytosol] + 0.158931 L-Asparagine [cytosol] + 0.284685 L-Aspartate [cytosol] + 46.9189 ATP [cytosol] + 0.000223 Biotinyl 5 AMP [cytosol] + 0.004226 Calcium [cytosol] + 0.000223 Chorismate [cytosol] + 0.004226 Chloride [cytosol] + 0.000167 CoA [cytosol] + 0.002817 Co2+ [cytosol] + 0.159783 CTP [cytosol] + 0.002817 Copper [cytosol] + 0.055652 L-Cysteine [cytosol] + 0.010804 DATP [cytosol] + 0.01721 DCTP [cytosol] + 0.017423 DGTP [cytosol] + 0.010854 DTTP [cytosol] + 0.000223 FAD [cytosol] + 0.00634 Fe2+ [cytosol] + 0.00634 Iron (Fe3+) [cytosol] + 0.251507 L-Glutamine [cytosol] + 0.301809 L-Glutamate [cytosol] + 0.431309 Glycine [cytosol] + 0.210704 GTP [cytosol] + 41.3974 H2O [cytosol] + 0.000223 Heme O [cytosol] + 0.126289 L-Histidine [cytosol] + 0.244551 L-Isoleucine [cytosol] + 0.158509 Potassium [cytosol] + 0.628769 L-Leucine [cytosol] + 3e-06 Lipoate (protein bound) [cytosol] + 0.180336 L-Lysine [cytosol] + 3.1e-05 Malonyl CoA [cytosol] + 0.122008 L-Methionine [cytosol] + 0.007044 Magnesium [cytosol] + 0.000223 5,10-Methylenetetrahydrofolate [cytosol] + 0.002817 Molybdate [cytosol] + 0.012699 Two disacharide linked murein units, pentapeptide crosslinked tetrapeptide (A2pm->D-ala) (middle of chain) [compartment p] + 0.003522 Sodium [cytosol] + 0.001786 NAD+ [cytosol] + 4.4e-05 NADH [cytosol] + 0.000111 NADP+ [cytosol] + 0.000335 NADPH [cytosol] + 0.010567 Ammonium [cytosol] + 0.002817 Nickel [cytosol] + 0.00858 Phosphatidylethanolamine (dihexadecanoyl, n-C16:0) [cytosol] + 0.042623 Phosphatidylethanolamine (dihexadec-9enoyl, n-C16:1) [cytosol] + 0.002855 Phosphatidylethanolamine (dioctadecanoyl, n-C18:0) [cytosol] + 0.019426 Phosphatidylethanolamine (dioctadec-11-enoyl, n-C18:1) [cytosol] + 0.004743 Phosphatidylglycerol (dihexadecanoyl, n-C16:0) [cytosol] + 0.023561 Phosphatidylglycerol (dihexadec-9-enoyl, n-C16:1) [cytosol] + 0.001578 Phosphatidylglycerol (dioctadecanoyl, n-C18:0) [cytosol] + 0.010738 Phosphatidylglycerol (dioctadec-11-enoyl, n-C18:1) [cytosol] + 0.191038 L-Phenylalanine [cytosol] + 0.000223 Protoheme [cytosol] + 0.011635 Phospho 6 heptosyl 1 3 ethanolaminephosphate 2 phospho 4 heptosyl 1 5 kdo2 lipidA [cytosol] + 0.26328 L-Proline [cytosol] + 0.03327 Putrescine [cytosol] + 0.000223 Pyridoxal 5'-phosphate [cytosol] + 0.000223 Ubiquinol-8 [cytosol] + 0.000223 Riboflavin [cytosol] + 0.301274 L-Serine [cytosol] + 0.000223 Siroheme [cytosol] + 0.003522 Sulfate [cytosol] + 9.8e-05 Succinyl-CoA [cytosol] + 0.000223 5,6,7,8-Tetrahydrofolate [cytosol] + 0.256324 L-Threonine [cytosol] + 0.077592 L-Tryptophan [cytosol] + 0.135921 L-Tyrosine [cytosol] + 5.5e-05 Undecaprenyl diphosphate [cytosol] + 0.143215 UTP [cytosol] + 0.389034 L-Valine [cytosol] + 0.002817 Zinc [cytosol] -> 46.7502 ADP [cytosol] + 46.7502 H+ [cytosol] + 46.7467 Phosphate [cytosol] + 0.73868 Diphosphate [cytosol] | several | - | - | -
Biomass P putida KT2440 aa DNA RNA ATP murein FA ions soluble | 0.000223 10-Formyltetrahydrofolate [cytosol] + 0.000223 [2Fe-2S] iron-sulfur cluster [cytosol] + 0.000223 [4Fe-4S] iron-sulfur cluster [cytosol] + 0.000223 5-Methyltetrahydrofolate [cytosol] + 0.000279 Acetyl-CoA [cytosol] + 0.000223 Adenosylcobalamin [cytosol] + 0.598267 L-Alanine [cytosol] + 0.000223 S-Adenosyl-L-methionine [cytosol] + 0.354251 L-Arginine [cytosol] + 0.158931 L-Asparagine [cytosol] + 0.284685 L-Aspartate [cytosol] + 46.9189 ATP [cytosol] + 0.000223 Bis-molybdopterin guanine dinucleotide [cytosol] + 0.000223 Biotinyl 5 AMP [cytosol] + 0.004226 Calcium [cytosol] + 0.000223 Chorismate [cytosol] + 0.004226 Chloride [cytosol] + 1.8e-05 Cardiolipin (tetratetradecanoyl, n-C14:0) [compartment p] + 0.000578 Cardiolipin (tetrahexadecanoyl, n-C16:0) [compartment p] + 0.002873 Cardiolipin (tetrahexadec-9-enoyl, n-C16:1) [compartment p] + 0.000192 Cardiolipin (tetraoctadecanoyl, n-C18:0) [compartment p] + 0.001309 Cardiolipin (tetraoctadec-11-enoyl, n-C18:1) [compartment p] + 0.000167 CoA [cytosol] + 0.002817 Co2+ [cytosol] + 0.00041 Cyclopropane phosphatidylethanolamine (dihexadec-9,10-cyclo-anoyl, n-C16:0 cyclo) [cytosol] + 0.000226 Cyclopropane phosphatidylglycerol (dihexadec-9,10-cyclo-anoyl, n-C16:0 cyclo) [cytosol] + 0.159783 CTP [cytosol] + 0.002817 Copper [cytosol] + 0.055652 L-Cysteine [cytosol] + 0.010804 DATP [cytosol] + 0.01721 DCTP [cytosol] + 0.017423 DGTP [cytosol] + 0.010854 DTTP [cytosol] + 0.000223 FAD [cytosol] + 0.00634 Fe2+ [cytosol] + 0.00634 Iron (Fe3+) [cytosol] + 0.251507 L-Glutamine [cytosol] + 0.301809 L-Glutamate [cytosol] + 0.431309 Glycine [cytosol] + 0.000223 Reduced glutathione [cytosol] + 0.210704 GTP [cytosol] + 41.3974 H2O [cytosol] + 0.000223 Heme O [cytosol] + 0.126289 L-Histidine [cytosol] + 0.244551 L-Isoleucine [cytosol] + 0.158509 Potassium [cytosol] + 0.628769 L-Leucine [cytosol] + 0.000223 Lipoate (protein bound) [cytosol] + 0.008696 Lipopolysacharide LPS from P putida KT2440 [extracellular space] + 0.180336 L-Lysine [cytosol] + 3.1e-05 Malonyl CoA [cytosol] + 0.122008 L-Methionine [cytosol] + 0.007044 Magnesium [cytosol] + 0.000223 5,10-Methylenetetrahydrofolate [cytosol] + 0.002817 Manganese [cytosol] + 0.002817 Molybdate [cytosol] + 0.000223 Molybdopterin guanine dinucleotide [cytosol] + 0.001979 Two linked disacharide tripeptide murein units (uncrosslinked, middle of chain) [compartment p] + 0.000326 Two disacharide linked murein units, tripeptide crosslinked tetrapeptide (A2pm->D-ala) (middle of chain) [compartment p] + 0.007917 Two linked disacharide tetrapeptide murein units (uncrosslinked, middle of chain) [compartment p] + 0.002941 Two disacharide linked murein units, tetrapeptide corsslinked tetrapeptide (A2pm->D-ala) (middle of chain) [compartment p] + 6.6e-05 Three disacharide linked murein units (tetrapeptide crosslinked tetrapeptide (A2pm->D-ala) & tetrapeptide corsslinked tetrapeptide (A2pm->D-ala)) (middle of chain) [compartment p] + 0.003522 Sodium [cytosol] + 0.001786 NAD+ [cytosol] + 4.4e-05 NADH [cytosol] + 0.000111 NADP+ [cytosol] + 0.000335 NADPH [cytosol] + 0.010567 Ammonium [cytosol] + 0.002817 Nickel [cytosol] + 0.000251 Phosphatidylethanolamine (ditetradecanoyl, n-C14:0) [cytosol] + 0.007882 Phosphatidylethanolamine (dihexadecanoyl, n-C16:0) [cytosol] + 0.039155 Phosphatidylethanolamine (dihexadec-9enoyl, n-C16:1) [cytosol] + 0.002622 Phosphatidylethanolamine (dioctadecanoyl, n-C18:0) [cytosol] + 0.017845 Phosphatidylethanolamine (dioctadec-11-enoyl, n-C18:1) [cytosol] + 0.000138 Phosphatidylglycerol (ditetradecanoyl, n-C14:0) [cytosol] + 0.004354 Phosphatidylglycerol (dihexadecanoyl, n-C16:0) [cytosol] + 0.021632 Phosphatidylglycerol (dihexadec-9-enoyl, n-C16:1) [cytosol] + 0.001449 Phosphatidylglycerol (dioctadecanoyl, n-C18:0) [cytosol] + 0.009859 Phosphatidylglycerol (dioctadec-11-enoyl, n-C18:1) [cytosol] + 0.191038 L-Phenylalanine [cytosol] + 0.000223 Protoheme [cytosol] + 0.000223 Reduced pyrroloquinoline-quinone [cytosol] + 0.26328 L-Proline [cytosol] + 0.03327 Putrescine [cytosol] + 0.000223 Pyridoxal 5'-phosphate [cytosol] + 0.000223 Pyoverdine P putida specific [extracellular space] + 0.000223 Ubiquinol-8 [cytosol] + 0.000223 Riboflavin [cytosol] + 0.301274 L-Serine [cytosol] + 0.000223 Siroheme [cytosol] + 0.003522 Sulfate [cytosol] + 9.8e-05 Succinyl-CoA [cytosol] + 0.000223 5,6,7,8-Tetrahydrofolate [cytosol] + 0.000223 Tetrahydromonapterin [cytosol] + 0.000223 Thiamine diphosphate [cytosol] + 0.256324 L-Threonine [cytosol] + 0.077592 L-Tryptophan [cytosol] + 0.135921 L-Tyrosine [cytosol] + 5.5e-05 Undecaprenyl diphosphate [cytosol] + 0.143215 UTP [cytosol] + 0.389034 L-Valine [cytosol] + 0.002817 Zinc [cytosol] -> 46.7502 ADP [cytosol] + 46.7502 H+ [cytosol] + 46.7467 Phosphate [cytosol] + 0.73868 Diphosphate [cytosol] | several | - | - | -
alcohol dehydrogenase forward rxn ethanol acetaldehyde | Ethanol + Pyrroloquinoline-quinone -> Acetaldehyde + Reduced pyrroloquinoline-quinone | compartment p | 1.1.1.1 | PP_2674 | -
catalase periplasm | 2 Hydrogen peroxide -> 2 H2O + O2 | compartment p | 1.11.1.6 | PP_0481 or PP_2887 | -
Precorrin 3B synthase CobG | 2 H+ + NADH + O2 + Precorrin 3 A -> H2O + NAD+ + Precorrin 3B | cytosol | - | PP_4829 | -
D Amino acid dehydrogenase phe D | FAD + H2O + D-phenylalanine -> FADH2 + Ammonium + Phenylpyruvate | cytosol | 1.4.99.1 | PP_5270 or PP_2246 | -
Dihydromonapterin reductase | Dihydromonapterin + H+ + NADH -> NAD+ + Tetrahydromonapterin | cytosol | - | nfnB | -
3 dehydroquinate dehydratase | 3-Dehydroquinate <-> 3-Dehydroshikimate + H2O | cytosol | 4.2.1.10 | PP_3003 or PP_2407 | -
DsbCglutathione thiotransferase | Protein disulfide isomerase II (oxidized) + 2 Reduced glutathione -> Protein disulfide isomerase II (reduced) + Oxidized glutathione | compartment p | - | PP_1469 | -
DsbD reductase | Fused thiol:disulfide interchange protein (oxidized) + Reduced thioredoxin -> Fused thiol:disulfide interchange protein (reduced) + Oxidized thioredoxin | cytosol | - | (PP_0561 and PP_5215) or (PP_0561 and PP_0510) or (PP_4235 and PP_5215) or (PP_4235 and PP_0510) | -
DsbGglutathione thiotransferase | Periplasmic disulfide isomerase/thiol-disulphide oxidase (oxidized) + 2 Reduced glutathione -> Periplasmic disulfide isomerase/thiol-disulphide oxidase (reduced) + Oxidized glutathione | compartment p | - | PP_4237 | -
3 hydroxyacyl CoA dehydratase 3 hydroxybutanoyl CoA | (S)-3-Hydroxybutanoyl-CoA <-> (R)-3-Hydroxybutyryl-CoA | cytosol | 5.1.2.3 | PP_2136 | -
R hydroxy acyl CoA thioesterase C40 | (R)-3-Hydroxybutyryl-CoA + H2O -> (R)-3-Hydroxybutanoate + CoA + H+ | cytosol | - | PP_4762 | -
FMN reductase | FMN + H+ + NADPH <-> Reduced FMN + NADP+ | cytosol | - | PP_1638 | -
carboxylic acid dissociation | H+ + Bicarbonate <-> Carbonic acid | cytosol | - | PP_s0001 | -
3 hydroxyacyl CoA dehydrogenase 3 oxovaleryl CoA | 3-Hydroxypentoyl-CoA + NAD+ -> 3-Ocopentanoyl-CoA + H+ + NADH | cytosol | 1.1.1.35 | PP_2214 or PP_2136 | -
acetyl CoA C acyltransferase 3 oxovaleryl CoA | 3-Ocopentanoyl-CoA + CoA -> Acetyl-CoA + Propanoyl-CoA | cytosol | 2.3.1.16 | PP_2137 or PP_2215 | -
L_Aminoacid acyltransferase | Acetyl-CoA + Methionine sulfoximine -> N Acetylmethionine sulfoximine + CoA + H+ | cytosol | - | PP_4846 | -
hydroxyisourate hydrolase | 5-Hydroxyisourate + H2O <-> 5-Hydroxy-2-oxo-4-ureido-2,5-dihydro-1H-imidazole-5-carboxylate | cytosol | - | PP_4285 | -
3 ketoacyl CoA thiolase | 3-Oxohexanoyl-CoA + CoA -> Acetyl-CoA + Butanoyl-CoA | cytosol | 2.3.1.16 | PP_2137 or PP_2215 | -
3 ketoacyl CoA thiolase | 3-Oxooctanoyl-CoA + CoA -> Acetyl-CoA + Hexanoyl-CoA (n-C6:0CoA) | cytosol | 2.3.1.16 | PP_2137 or PP_2215 | -
3 ketoacyl CoA thiolase | 3-Oxodecanoyl-CoA + CoA -> Acetyl-CoA + Octanoyl-CoA (n-C8:0CoA) | cytosol | 2.3.1.16 | PP_2137 or PP_2215 | -
3 ketoacyl CoA thiolase | 3-Oxododecanoyl-CoA + CoA -> Acetyl-CoA + Decanoyl-CoA (n-C10:0CoA) | cytosol | 2.3.1.16 | PP_2137 or PP_2215 | -
3 ketoacyl CoA thiolase | 3-Oxotetradecanoyl-CoA + CoA -> Acetyl-CoA + Dodecanoyl-CoA (n-C12:0CoA) | cytosol | 2.3.1.16 | PP_2137 or PP_2215 | -
3 ketoacyl CoA thiolase | 3-Oxohexadecanoyl-CoA + CoA -> Acetyl-CoA + Tetradecanoyl-CoA (n-C14:0CoA) | cytosol | 2.3.1.16 | PP_2137 or PP_2215 | -
leucine dehydrogenase | H2O + L-Leucine + NAD+ <-> 4-Methyl-2-oxopentanoate + H+ + NADH + Ammonium | cytosol | 1.4.1.9 | PP_4617 | -
maltokinase | ATP + Maltose -> ADP + H+ + Alpha-maltose 1-phosphate | cytosol | - | PP_4059 | -
NADH peroxidase | Hydrogen peroxide + H+ + NADH -> 2 H2O + NAD+ | cytosol | 1.11.1.1 | PP_2439 and PP_2440 | -
2 oxopent 4 enoate hydratase m xylene | 2-Hydroxy-2,4-pentadienoate + H2O -> 4 Hydroxy 2 oxovalerate | cytosol | 4.2.1.80 | pWW0_094 | -
4 hydroxy 2 oxopentanoate aldolase m xylene | 4 Hydroxy 2 oxovalerate -> Acetaldehyde + Pyruvate | cytosol | - | pWW0_092 | -
L allo Threonine Aldolase | L-Allo-threonine <-> Acetaldehyde + Glycine | cytosol | 4.1.2.5 | PP_0321 | -
Rubredoxin oxidoreductase reversible | NADH + 2 Rubredoxin oxidized <-> H+ + NAD+ + 2 Rubredoxin reduced | cytosol | - | PP_5371 or (PP_5315 and PP_5314) | -
Choline_phosphate phosphatase | Choline phosphate + H2O -> Choline + Phosphate | cytosol | - | PP_5130 | -
Ethanolamine_phosphate phosphatase | Ethanolamine phosphate + H2O -> Ethanolamine + Phosphate | cytosol | - | PP_5130 | -
Malonyl-ACP transferase | Acetyl-ACP + Malonate -> Acetate + Malonyl-[acyl-carrier protein] | cytosol | 2.3.1.187 | KPN_01563 | -
CARBOXYMETHYLENEBUTENOLIDASE-RXN | 4-carboxylatomethylenebut-2-en-4-olide + H2O -> H+ + Maleylacetate | cytosol | - | 31800_02958 | -
phosphoadenylyl selenate reductase glutaredoxin | 3'-Phosphoadenylylselenate + Glutaredoxin (reduced) -> Glutaredoxin (oxidized) + 2 H+ + Adenosine 3',5'-bisphosphate + Selenite | cytosol | 1.8.4.8 | (PP_2328 and PP_2958) or (PP_2328 and PP_5054) | -
glutaredoxin reductase | Glutaredoxin (oxidized) + 2 Reduced glutathione -> Glutaredoxin (reduced) + Oxidized glutathione | cytosol | 1.8.4.2 | PP_5054 or PP_2958 | -
glutamate dehydrogenase NAD | L-Glutamate + H2O + NAD+ <-> 2-Oxoglutarate + H+ + NADH + Ammonium | cytosol | 1.4.1.2 | PP_2080 | -
prephenate transaminase | L-Arogenate + 2-Oxoglutarate <-> L-Glutamate + H+ + Prephenate | cytosol | 2.6.1.57 | PP_3590 or PP_1972 | -

Genes: PP_2328, PP_5215, PP_0510, PP_2958, PP_5054, PP_4188, PP_2674, PP_0481, PP_2887, PP_4829, PP_5270, PP_2246, nfnB, PP_3003, PP_2407, PP_1469, PP_0561, PP_4235, PP_4237, PP_2136, PP_1638, PP_2080, PP_s0001, PP_2214, PP_4285, pWW0_092, PP_2137, PP_2215, PP_4617, PP_4059, PP_2439, PP_2440, pWW0_094, PP_3590, PP_1972, PP_5371, PP_5315, PP_5314, PP_4762, PP_0321, PP_5130, PP_4846, KPN_01563, 31800_02958